One subsystem of Path2Models BMID000000142020, a genome-scale metabolic model of Taylorella equigenitalis (strain MCE9): 1 reaction and 2 genes.
The model assigns no subsystems; reactions are grouped by the KEGG pathway of their KEGG reaction, so a group may be only a fragment of its pathway. Arrows are two-way because the pipeline did not curate directions.

1. (5-Glutamyl)-peptide:amino-acid 5-glutamyltransferase, EC 2.3.2.2
   H(+) + an L-amino acid + leukotriene C4 ⇌ 5-L-glutamyl amino acid + leukotriene D4  (intracellular)
   Genes: TEQUI_1548 or MetaCyc_GHXS_1548_MONOMER

Genes: TEQUI_1548, MetaCyc_GHXS_1548_MONOMER

Subsystem: Arachidonic acid metabolism